KBase model GCF_000190735.1: Carbon fixation in photosynthetic organisms
Organism: Pseudopedobacter saltans DSM 12145
3 reactions and 4 genes.
The model file names no subsystems; reactions are grouped by the subsystem or pathway that their identifiers have in BiGG, VMH, KEGG or MetaCyc, so a group may be only a fragment of its pathway.

1. Sedoheptulose 1,7-bisphosphate D-glyceraldehyde-3-phosphate-lyase (rxn01334_c0), EC 4.1.2.-, 4.1.2.13
   Sedoheptulose 1,7-bisphosphate <-> Glycerone-phosphate + D-Erythrose4-phosphate  (cytosol)
   Genes: PEDSA_RS10240

2. D-Fructose 6-phosphate:D-glyceraldehyde-3-phosphate glycolaldehyde transferase (rxn00785_c0), EC 2.2.1.1
   D-fructose-6-phosphate + Glyceraldehyde3-phosphate <-> D-Xylulose5-phosphate + D-Erythrose4-phosphate  (cytosol)
   Genes: PEDSA_RS00885 or PEDSA_RS00890

3. D-fructose-6-phosphate D-erythrose-4-phosphate-lyase (adding phosphate; acetyl-phosphate-forming) (rxn00548_c0), EC 4.1.2.22
   Phosphate + D-fructose-6-phosphate -> H2O + Acetylphosphate + D-Erythrose4-phosphate  (cytosol)
   Genes: PEDSA_RS05840